Lactobacillus farraginis DSM 18382 = JCM 14108 (Tjmoutinho/Lactobacillus): Glycerolipid metabolism
Organism: Lentilactobacillus farraginis DSM 18382 = JCM 14108
5 reactions and 11 genes.
The model file names no subsystems; reactions are grouped by the subsystem or pathway that their identifiers have in BiGG, VMH, KEGG or MetaCyc, so a group may be only a fragment of its pathway.

1. glycerol:NAD+ 2-oxidoreductase, EC 1.1.1.6
   NAD + Glycerol <-> NADH + H+ + Glycerone  (cytosol)
   Genes: (1423743_._5_._peg_._1040 or 1423743_._5_._peg_._2901 or 1423743_._5_._peg_._743) or (1423743_._5_._peg_._1040 or 1423743_._5_._peg_._2901 or 1423743_._5_._peg_._743)

2. ATP:glycerol 3-phosphotransferase, EC 2.7.1.30
   ATP + Glycerol <-> ADP + H+ + Glycerol-3-phosphate  (cytosol)
   Genes: 1423743_._5_._peg_._2791 or 1423743_._5_._peg_._466

3. Glycerol:NAD+ oxidoreductase, EC 1.1.1.-, 1.1.1.1, 1.1.1.21
   NAD + Glycerol <-> NADH + H+ + D-Glyceraldehyde  (cytosol)
   Genes: 1423743_._5_._peg_._2059 or 1423743_._5_._peg_._341 or 1423743_._5_._peg_._645 or 1423743_._5_._peg_._954

4. D-Glyceraldehyde:NAD+ oxidoreductase, EC 1.2.1.3
   H2O + NAD + D-Glyceraldehyde -> NADH + 2 H+ + Glycerate  (cytosol)
   Genes: 1423743_._5_._peg_._2381

5. propane-1,3-diol:NAD+ 1-oxidoreductase, EC 1.1.1.202
   NAD + 1,3-Propanediol <-> NADH + H+ + 3-Hydroxypropanal  (cytosol)
   Genes: 1423743_._5_._peg_._1355 or 1423743_._5_._peg_._1355

Genes: 1423743_._5_._peg_._1040, 1423743_._5_._peg_._2901, 1423743_._5_._peg_._743, 1423743_._5_._peg_._2791, 1423743_._5_._peg_._466, 1423743_._5_._peg_._2059, 1423743_._5_._peg_._341, 1423743_._5_._peg_._645, 1423743_._5_._peg_._954, 1423743_._5_._peg_._1355, 1423743_._5_._peg_._2381